Gut microbiome atlas model msp_0538: Lysine biosynthesis
Organism: Phascolarctobacterium succinatutens (metagenomic species pangenome msp_0538)
14 reactions.
The model file names no subsystems; reactions are grouped by the subsystem or pathway that their identifiers have in BiGG, VMH, KEGG or MetaCyc, so a group may be only a fragment of its pathway.

1. L-2-Aminoadipate:2-oxoglutarate aminotransferase (rxn01423), EC 2.6.1.39
   2-Oxoglutarate + L-2-Aminoadipate <=> L-Glutamate + 2-Oxoadipate  (cytosol)

2. Acetyl-L,L-diaminopimelate aminotransferase (rxn03086), EC 2.6.1.-
   2-Oxoglutarate + N-acetyl-LL-2,6-diaminopimelate <=> L-Glutamate + L-2-Acetamido-6-oxopimelate  (cytosol)

3. N-Succinyl-L-2,6-diaminoheptanedioate:2-ocoglytarate (rxn03087), EC 2.6.1.17
   2-Oxoglutarate + N-Succinyl-L-2,6-diaminopimelate <=> L-Glutamate + N-Succinyl-L-2-amino-6-oxopimelate  (cytosol)

4. Acetyl-CoA:L-2,3,4,5-tetrahydrodipicolinate N2-acetyltransferase (rxn03030), EC 2.3.1.89
   H2O + Acetyl-CoA + tetrahydrodipicolinate <=> CoA + L-2-Acetamido-6-oxopimelate  (cytosol)

5. N6-Acetyl-LL-2,6-diaminoheptanedioate amidohydrolase (rxn01972), EC 3.5.1.47
   H2O + N-acetyl-LL-2,6-diaminopimelate => Acetate + LL-2,6-Diaminopimelate  (cytosol)

6. LL-2,6-Diaminoheptanedioate 2-epimerase (rxn01974), EC 5.1.1.7
   LL-2,6-Diaminopimelate <=> meso-2,6-Diaminopimelate  (cytosol)

7. meso-2,6-Diaminoheptanedioate carboxy-lyase (rxn00313), EC 4.1.1.20
   H+ + meso-2,6-Diaminopimelate => CO2 + L-Lysine  (cytosol)

8. N6-(L-1,3-Dicarboxypropyl)-L-lysine:NAD+ oxidoreductase (rxn00510), EC 1.5.1.7
   NADH + 2-Oxoglutarate + L-Lysine + H+ => H2O + NAD + Saccharopine  (cytosol)

9. meso-2,6-diaminoheptanedioate:NADP+ oxidoreductase (deaminating) (rxn01991), EC 1.4.1.16
   H2O + NADP + meso-2,6-Diaminopimelate <=> NADPH + NH3 + H+ + L-2-Amino-6-oxopimelate  (cytosol)

10. UDP-N-acetylmuramoyl-L-alanyl-D-glutamate:meso-2,6- (rxn02011), EC 6.3.2.13
   ATP + meso-2,6-Diaminopimelate + UDP-N-acetylmuramoyl-L-alanyl-D-glutamate => ADP + Phosphate + H+ + UDP-N-acetylmuramoyl-L-alanyl-D-gamma-glutamyl-meso-2-6-diaminopimelate  (cytosol)

11. UDP-N-acetylmuramoyl-L-alanyl-D-glutamyl-meso-2,6- (rxn03164), EC 6.3.2.10, 6.3.2.15
   ATP + Ala-Ala + UDP-N-acetylmuramoyl-L-alanyl-D-gamma-glutamyl-meso-2-6-diaminopimelate => ADP + Phosphate + H+ + UDP-N-acetylmuramoyl-L-alanyl-D-glutamyl-6-carboxy-L-lysyl-D-alanyl- D-alanine  (cytosol)

12. LL-2,6-diaminoheptanedioate:2-oxoglutarate aminotransferase (rxn07441), EC 2.6.1.83
   2-Oxoglutarate + LL-2,6-Diaminopimelate => H2O + L-Glutamate + H+ + tetrahydrodipicolinate  (cytosol)

13. 2,3,4,5-Tetrahydrodipicolinate:NAD+ oxidoreductase (rxn02928), EC 1.3.1.26
   NAD + tetrahydrodipicolinate <=> NADH + H+ + Dihydrodipicolinate  (cytosol)

14. 2,3,4,5-Tetrahydrodipicolinate:NADP+ oxidoreductase (rxn02929), EC 1.3.1.26
   NADP + tetrahydrodipicolinate <=> NADPH + H+ + Dihydrodipicolinate  (cytosol)